Nucleotide Salvage Pathway in Thermotoga maritima MSB8
Subsystem of No description (dengxiao01/model_contorl), a genome-scale metabolic model of Thermotoga maritima MSB8. It holds 14 reactions and 11 genes.
The model file names no subsystems; reactions are grouped by the subsystem or pathway that their identifiers have in BiGG, VMH, KEGG or MetaCyc, so a group may be only a fragment of its pathway.

1. mnxr145805, EC 3.6.1.-, 3.6.1.19, 3.6.1.66, 3.6.1.9
   diphosphate + dIMP + H(+) <=> dITP + H2O  (generic compartment 1)
   Genes: TM_0159
   Rhea 28342, 28343; KEGG R03531; MetaNetX MNXR145805

2. mnxr188119, EC 2.7.4.8
   GMP + ATP <=> GDP + ADP  (generic compartment 1)
   Genes: gmk;TM_1689
   Rhea 20780, 20781; KEGG R00332; MetaNetX MNXR188119

3. mnxr188537, EC 2.3.1.193, 2.7.7.4, 3.1.3.2, 3.6.1.15, 3.6.1.3, 3.6.1.5, 3.6.4.13, 3.6.5.1, 3.6.5.2, 3.6.5.3, 3.6.5.4, 3.6.5.5, 3.6.5.6, 3.6.5.n1
   GDP + H(+) + phosphate <=> GTP + H2O  (generic compartment 1)
   Genes: lepA;TM_1623
   Rhea 19669, 19670; KEGG R00335; MetaNetX MNXR188537

4. mnxr188541, EC 3.6.1.-, 3.6.1.19, 3.6.1.66, 3.6.1.9
   XTP + H2O <=> XMP + diphosphate + H(+)  (generic compartment 1)
   Genes: TM_0159
   Rhea 28610, 28611; KEGG R02720; MetaNetX MNXR188541

5. mnxr188547, EC 3.6.1.19, 3.6.1.23, 3.6.1.8, 3.6.1.9
   UTP + H2O <=> UMP + diphosphate + H(+)  (generic compartment 1)
   Genes: TM_1556
   Rhea 29395, 29396; KEGG R00662; MetaNetX MNXR188547

6. mnxr188974, EC 2.7.4.14, 2.7.4.22, 2.7.4.25, 2.7.4.4, 2.7.4.8
   UDP + ADP <=> UMP + ATP  (generic compartment 1)
   Genes: pyrH;TM_1604
   Rhea 24400, 24401; KEGG R00158; MetaNetX MNXR188974

7. mnxr188980, EC 2.4.2.10, 2.4.2.9
   5-phospho-alpha-D-ribose 1-diphosphate + uracil <=> UMP + diphosphate  (generic compartment 1)
   Genes: upp;TM_0721
   Rhea 13017, 13018; KEGG R00966; MetaNetX MNXR188980

8. mnxr188549, EC 3.6.1.-, 3.6.1.19, 3.6.1.66, 3.6.1.8, 3.6.1.9
   IMP + diphosphate + H(+) <=> ITP + H2O  (generic compartment 1)
   Genes: TM_0159
   Rhea 29399, 29400; KEGG R00720; MetaNetX MNXR188549

9. mnxr190607, EC 2.4.2.7, 2.4.2.8
   5-phospho-alpha-D-ribose 1-diphosphate + adenine <=> diphosphate + AMP  (generic compartment 1)
   Genes: apt;TM_1384
   Rhea 16609, 16610; KEGG R00190; MetaNetX MNXR190607

10. mnxr190870, EC 2.7.4.14, 2.7.4.25
   CDP + ADP <=> CMP + ATP  (generic compartment 1)
   Genes: cmk;TM_1443
   Rhea 11600, 11601; KEGG R00512; MetaNetX MNXR190870

11. mnxr95450, EC 2.7.4.10, 2.7.4.3, 2.7.4.4, 2.7.4.8
   ATP + AMP <=> 2 ADP  (generic compartment 1)
   Genes: adk;TM_1479
   Rhea 12973, 12974; KEGG R00127; MetaNetX MNXR95450

12. mnxr97053, EC 2.7.4.13, 2.7.4.14, 2.7.4.25
   dCMP + ATP <=> ADP + dCDP  (generic compartment 1)
   Genes: cmk;TM_1443
   Rhea 25094, 25095; KEGG R01665; MetaNetX MNXR97053

13. mnxr97804, EC 2.7.4.12, 2.7.4.13, 2.7.4.9
   dTDP + ADP <=> dTMP + ATP  (generic compartment 1)
   Genes: tmk;TM_1099
   Rhea 13517, 13518; KEGG R02094; MetaNetX MNXR97804

14. mnxr104885, EC 2.7.1.145, 2.7.1.21, 2.7.1.76
   H(+) + dTMP + ADP <=> ATP + thymidine  (generic compartment 1)
   Genes: tdk;TM_0401
   Rhea 19129, 19130; KEGG R01567; MetaNetX MNXR104885